iMF721_SMBL3FBC2 (mfondi/CDKL5_recombinant_production): Synthesis and degradation of ketone bodies
Organism: an organism or community that the file does not name
3 reactions and 6 genes.
The model file names no subsystems; reactions are grouped by the subsystem or pathway that their identifiers have in BiGG, VMH, KEGG or MetaCyc, so a group may be only a fragment of its pathway.

1. (R)-3-Hydroxybutanoate:NAD+ oxidoreductase (rxn00992), EC 1.1.1.30
   NAD + (R)-3-Hydroxybutanoate ⇌ NADH + H+ + Acetoacetate  (cytosol)
   Genes: PSHA_RS17780

2. Succinyl-CoA:3-oxo-acid CoA-transferase (rxn00290), EC 2.8.3.5
   Succinyl-CoA + Acetoacetate ⇌ Succinate + Acetoacetyl-CoA  (cytosol)
   Genes: (PSHA_RS07120 and PSHA_RS07125) or (PSHA_RS14455 and PSHA_RS14450)

3. (S)-3-Hydroxy-3-methylglutaryl-CoA acetoacetate-lyase (rxn00991), EC 4.1.3.4
   HMG-CoA ⇌ Acetyl-CoA + Acetoacetate  (cytosol)
   Genes: PSHA_RS07130

Genes: PSHA_RS07120, PSHA_RS07125, PSHA_RS14455, PSHA_RS14450, PSHA_RS17780, PSHA_RS07130